iNovo_vanAB_2022 (GLBRC/iNovo): Amino sugar and nucleotide sugar metabolism
Organism: an organism or community that the file does not name
9 reactions and 9 genes.
The model file names no subsystems; reactions are grouped by the subsystem or pathway that their identifiers have in BiGG, VMH, KEGG or MetaCyc, so a group may be only a fragment of its pathway.

- Chitobiose + H2O → 2 N-acetyl-d-glucosamine in the cytosol. chitobiose N-acetylglucosaminohydrolase, encoded by SARO_RS05445 or SARO_RS12165. KEGG R00022.
- N-acetyl-d-glucosamine 6-phosphate + H2O ⇌ D-glucosamine 6-phosphate + acetate in the cytosol. N-Acetyl-D-glucosamine-6-phosphate amidohydrolase, encoded by SARO_RS12145. KEGG R02059.
- alpha-D-glucosamine 1-phosphate ⇌ D-glucosamine 6-phosphate in the cytosol. D-Glucosamine 1-phosphate 1,6-phosphomutase, encoded by SARO_RS02415. KEGG R02060.
- Acetyl-CoA + alpha-D-glucosamine 1-phosphate → CoA + N-acetyl-alpha-d-glucosamine 1-phosphate in the cytosol. Acetyl-CoA:D-glucosamine-1-phosphate N-acetyltransferase, encoded by SARO_RS05990. KEGG R05332.
- UTP + N-acetyl-alpha-d-glucosamine 1-phosphate → Diphosphate + UDP-N-acetyl-alpha-D-glucosamine in the cytosol. UTP:N-acetyl-alpha-D-glucosamine-1-phosphate uridylyltransferase, encoded by SARO_RS05990. KEGG R00416.
- UDP-N-acetyl-alpha-D-glucosamine → UDP-N-acetyl-D-mannosamine in the cytosol. UDP-N-acetyl-D-glucosamine 2-epimerase, encoded by SARO_RS15995. KEGG R00420.
- UDP-N-acetyl-D-mannosamine + 2 NAD+ + H2O → UDP-N-acetyl-D-mannosaminouronate + 2 NADH + 2 H+ in the cytosol. UDP-N-acetyl-alpha-D-mannosamine:NAD+ 6-oxidoreductase, encoded by SARO_RS15990. KEGG R03317.
- Phosphoenolpyruvate + UDP-N-acetyl-alpha-D-glucosamine → UDP-N-acetyl-3-(1-carboxyvinyl)-D-glucosamine + Orthophosphate in the cytosol. Phosphoenolpyruvate:UDP-N-acetyl-D-glucosamine 1-carboxyvinyl-transferase, encoded by SARO_RS02250. KEGG R00660.
- UDP-N-acetyl-3-(1-carboxyvinyl)-D-glucosamine + NADPH + H+ → UDP-N-acetylmuramate + NADP+ in the cytosol. UDP-N-acetylmuramate:NADP+ oxidoreductase, encoded by SARO_RS05660. KEGG R03192.